One subsystem of Path2Models BMID000000140347, a genome-scale metabolic model of Aggregatibacter actinomycetemcomitans ANH9381: 3 reactions and 4 genes.
The model assigns no subsystems; reactions are grouped by the KEGG pathway of their KEGG reaction, so a group may be only a fragment of its pathway. Arrows are two-way because the pipeline did not curate directions.

1. 4-Nitrophenyl phosphate phosphohydrolase, EC 3.1.3.1, 3.1.3.2, 3.1.3.41
   H2O + 4-nitrophenyl phosphate ⇌ H(+) + 4-nitrophenolate + phosphate  (intracellular)
   Genes: ANH9381_0479

2. Benzoyl phosphate phosphohydrolase, EC 3.6.1.7
   H2O + Benzoyl phosphate ⇌ 2 H(+) + benzoate + phosphate  (intracellular)
   Genes: ANH9381_2017

3. 3-hydroxy-5-oxohexanoyl-CoA:acetate CoA-transferase, EC 2.8.3.-, 2.8.3.8
   acetate + 3-hydroxy-5- oxohexanoyl-CoA ⇌ acetyl-CoA(4-) + 3-hydroxy-5-oxohexanoate  (intracellular)
   Genes: ANH9381_0409 or ANH9381_0410

Genes: ANH9381_0479, ANH9381_2017, ANH9381_0409, ANH9381_0410

Subsystem: Aminobenzoate degradation